Pathway: Cysteine and methionine metabolism - Candidatus Arthromitus sp. SFB-mouse-Japan
KEGG pathway asf00270
Organism: Candidatus Arthromitus sp. SFB-mouse-Japan (Prokaryotes > Bacteria > Clostridia > Neoarthromitus)
The steps and any description are KEGG's general ones. This genome's genes are matched to them by orthology.
Class: Metabolism > Amino acid metabolism

Cysteine and methionine are sulfur-containing amino acids. Cysteine is synthesized from serine through different pathways in different organism groups. In bacteria and plants, cysteine is converted from serine (via acetylserine) by transfer of hydrogen sulfide. In animals, methionine-derived homocysteine is used as sulfur source and its condensation product with serine (cystathionine) is converted to cysteine. Cysteine is metabolized to pyruvate in multiple routes. Methionine is an essential amino acid, which animals cannot synthesize. In bacteria and plants, methionine is synthesized from aspartate. S-Adenosylmethionine (SAM), synthesized from methionine and ATP, is a methyl group donor in many important transfer reactions including DNA methylation for regulation of gene expression. SAM may also be used to regenerate methionine in the methionine salvage pathway.

Methionine degradation (module M00035, partly present):
Step 1: L-Methionine => S-Adenosyl-L-methionine. Orthophosphate + Diphosphate + S-Adenosyl-L-methionine <=> ATP + L-Methionine + H2O (R00177, EC 2.5.1.6). Catalysed by S-adenosylmethionine synthetase: SFBM_1271.
Step 2: S-Adenosyl-L-methionine => S-Adenosyl-L-homocysteine. S-Adenosyl-L-methionine + DNA cytosine <=> S-Adenosyl-L-homocysteine + 5-Methylcytosine in DNA (R04858, EC 2.1.1.37). Catalysed by DNA (cytosine-5)-methyltransferase 1: SFBM_0805, SFBM_1176, SFBM_1177.
Step 3: S-Adenosyl-L-homocysteine => L-Homocysteine. Reaction R00192. No gene is listed for this step.
Step 4: L-Serine + L-Homocysteine => L-Cystathionine. Reaction R01290. No gene is listed for this step.

Further reactions:
  S-Adenosyl-L-methionine => S-Adenosylmethioninamine. S-Adenosyl-L-methionine + H+ <=> S-Adenosylmethioninamine + CO2 (R00178, EC 4.1.1.50). Catalysed by S-adenosylmethionine decarboxylase: speD (SFBM_0232).
  S-Adenosylmethioninamine => 5'-Methylthioadenosine. S-Adenosylmethioninamine + Putrescine <=> 5'-Methylthioadenosine + Spermidine (R01920, EC 2.5.1.16). Catalysed by spermidine synthase: speE (SFBM_0231).
  5'-Methylthioadenosine => 5-Methylthio-D-ribose. 5'-Methylthioadenosine + H2O <=> Adenine + 5-Methylthio-D-ribose (R01401, EC 3.2.2.9). Catalysed by adenosylhomocysteine nucleosidase: SFBM_0037.
  5'-Methylthioadenosine => S-Methyl-5-thio-D-ribose 1-phosphate. 5'-Methylthioadenosine + Orthophosphate <=> Adenine + S-Methyl-5-thio-D-ribose 1-phosphate (R01402, EC 2.4.2.28). Catalysed by purine-nucleoside/S-methyl-5'-thioadenosine phosphorylase / adenosine deaminase: SFBM_0822.
  L-Aspartate => 4-Phospho-L-aspartate. ATP + L-Aspartate <=> ADP + 4-Phospho-L-aspartate (R00480, EC 2.7.2.4). Catalysed by aspartate kinase: SFBM_0153, SFBM_0738.
  4-Phospho-L-aspartate => L-Aspartate 4-semialdehyde. L-Aspartate 4-semialdehyde + Orthophosphate + NADP+ <=> 4-Phospho-L-aspartate + NADPH + H+ (R02291, EC 1.2.1.11). Catalysed by aspartate-semialdehyde dehydrogenase: SFBM_0489.
  L-Cystathionine => L-Homocysteine. L-Cystathionine + H2O <=> L-Homocysteine + Ammonia + Pyruvate (R01286, EC 4.4.1.13). Catalysed by cysteine-S-conjugate beta-lyase: SFBM_1031.
  S-Adenosyl-L-homocysteine => S-Ribosyl-L-homocysteine. S-Adenosyl-L-homocysteine + H2O <=> S-Ribosyl-L-homocysteine + Adenine (R00194, EC 3.2.2.9). Catalysed by adenosylhomocysteine nucleosidase: SFBM_0037.
  2-Oxobutanoate <=> (S)-2-Aminobutanoate. (S)-2-Aminobutanoate + 2-Oxoglutarate <=> 2-Oxobutanoate + L-Glutamate (R10991, EC 2.6.1.42). Catalysed by branched-chain amino acid aminotransferase: SFBM_0545, SFBM_0563.
  L-Cysteine <=> Pyruvate. L-Cysteine + H2O <=> Hydrogen sulfide + Pyruvate + Ammonia (R00782, EC 4.4.1.13). Catalysed by cysteine-S-conjugate beta-lyase: SFBM_1031.
  3-Sulfino-L-alanine => 3-Sulfinylpyruvate. 3-Sulfino-L-alanine + 2-Oxoglutarate <=> 3-Sulfinylpyruvate + L-Glutamate (R02619, EC 2.6.1.1). Catalysed by aspartate aminotransferase: SFBM_0761.
  L-Cysteine <=> Mercaptopyruvate. L-Cysteine + 2-Oxoglutarate <=> Mercaptopyruvate + Glutamate (R00896, EC 2.6.1.1). Catalysed by aspartate aminotransferase: SFBM_0761.
  L-Cysteate <=> 3-Sulfopyruvate. L-Cysteate + 2-Oxoglutarate <=> 3-Sulfopyruvate + L-Glutamate (R02433, EC 2.6.1.1). Catalysed by aspartate aminotransferase: SFBM_0761.
  L-Cystine => Thiocysteine. L-Cystine + H2O <=> Pyruvate + Ammonia + Thiocysteine (R02408, EC 4.4.1.13). Catalysed by cysteine-S-conjugate beta-lyase: SFBM_1031.
